Pathway: Metabolic pathways - Bradyrhizobium oligotrophicum (part 9 of 10)
KEGG pathway aol01100
Organism: Bradyrhizobium oligotrophicum (Prokaryotes > Bacteria > Alphaproteobacteria > Bradyrhizobium)
The steps and any description are KEGG's general ones. This genome's genes are matched to them by orthology.

Further reactions:
  Toluene <=> 4-Cresol. Toluene + NADH + H+ + Oxygen <=> 4-Cresol + NAD+ + H2O (R05666, EC 1.14.13.236). Catalysed by toluene monooxygenase system protein A: S58_10670; toluene monooxygenase system protein B: S58_10660; toluene monooxygenase system ferredoxin subunit: S58_10650, S58_37600; toluene monooxygenase system protein D: S58_10640; toluene monooxygenase system protein E: S58_10630; toluene monooxygenase electron transfer component: S58_10620.
  7,8-Diaminononanoate <=> 8-Amino-7-(carboxyamino)nonanoate. 7,8-Diaminononanoate + CO2 <=> 8-Amino-7-(carboxyamino)nonanoate (R12933, EC 6.3.3.3). Catalysed by dethiobiotin synthetase: S58_51810.
  Pimeloyl-CoA <=> 6-Carboxyhex-2-enoyl-CoA. Pimeloyl-CoA + NAD+ <=> 6-Carboxyhex-2-enoyl-CoA + NADH + H+ (R05311, EC 1.3.1.62). Catalysed by pimeloyl-CoA dehydrogenase large subunit: S58_66450; pimeloyl-CoA dehydrogenase small subunit: S58_66440.
  3-Hydroxypimeloyl-CoA <=> 3-Oxopimeloyl-CoA. 3-Hydroxypimeloyl-CoA + NAD+ <=> 3-Oxopimeloyl-CoA + NADH + H+ (R05305, EC 1.1.1.35). Catalysed by 3-hydroxyacyl-CoA dehydrogenase / enoyl-CoA hydratase / 3-hydroxybutyryl-CoA epimerase: S58_07300, S58_21280; 3-hydroxyacyl-CoA dehydrogenase: S58_66480.
  3-Oxopimeloyl-CoA <=> Glutaryl-CoA. 3-Oxopimeloyl-CoA + CoA <=> Glutaryl-CoA + Acetyl-CoA (R05586, EC 2.3.1.16). Catalysed by acetyl-CoA acyltransferase: S58_66460, S58_66950.
  Biotin <=> Biotinyl-5'-AMP. ATP + Biotin <=> Diphosphate + Biotinyl-5'-AMP (R01074, EC 6.3.4.15). Catalysed by BirA family transcriptional regulator, biotin operon repressor / biotin---[acetyl-CoA-carboxylase] ligase: S58_34240.
  Biotinyl-5'-AMP <=> Holo-[carboxylase]. Biotinyl-5'-AMP + Apo-[carboxylase] <=> AMP + Holo-[carboxylase] (R05145, EC 6.3.4.15). Catalysed by BirA family transcriptional regulator, biotin operon repressor / biotin---[acetyl-CoA-carboxylase] ligase: S58_34240.
  (S)-Allantoin <=> (R)(-)-Allantoin (R03925, EC 5.1.99.3). Catalysed by allantoin racemase: S58_42210, S58_67580.
  (S)-Ureidoglycine <=> (S)-Ureidoglycolate. (S)-Ureidoglycine + H2O <=> (S)-Ureidoglycolate + Ammonia (R05554, EC 3.5.3.26). Catalysed by (S)-ureidoglycine aminohydrolase: S58_47690.
  (S)-Ureidoglycolate <=> Urea. (S)-Ureidoglycolate <=> Glyoxylate + Urea (R00776, EC 4.3.2.3). Catalysed by ureidoglycolate lyase: S58_47680.
  Urea <=> Urea-1-carboxylate. ATP + Urea + HCO3- <=> ADP + Orthophosphate + Urea-1-carboxylate (R00774, EC 6.3.4.6). Catalysed by urea/guanidine carboxylase: S58_54050.
  Urea-1-carboxylate <=> CO2. Urea-1-carboxylate + H2O <=> 2 CO2 + 2 Ammonia (R00005, EC 3.5.1.54). Catalysed by allophanate hydrolase: S58_06490.
  Urea <=> HCO3-. Urea + 2 H2O <=> HCO3- + 2 Ammonia (R13420, EC 3.5.1.5). Catalysed by urease subunit alpha: ureA (S58_35720), S58_65870; urease subunit beta: S58_65890; urease subunit gamma: S58_65900; urease subunit gamma/beta: S58_35710.
  HCO3- <=> CO2. HCO3- + H+ <=> CO2 + H2O (R10092, EC 4.2.1.1). Catalysed by carbonic anhydrase: S58_03680; carbonic anhydrase: S58_07070.
  Starch <=> Dextrin. Starch <=> Dextrin + Maltose (R02112, EC 3.2.1.1, 3.2.1.133). Catalysed by cyclomaltodextrinase / maltogenic alpha-amylase / neopullulanase: S58_31600; maltose alpha-D-glucosyltransferase / alpha-amylase: S58_18030, S58_71410.
  Cyclomaltodextrin <=> Maltodextrin. Cyclomaltodextrin + H2O <=> Maltodextrin (R03122, EC 3.2.1.54). Catalysed by cyclomaltodextrinase / maltogenic alpha-amylase / neopullulanase: S58_31600.
  Maltodextrin <=> Maltose. Maltodextrin + H2O <=> Maltose (R11262, EC 3.2.1.1, 3.2.1.133). Catalysed by cyclomaltodextrinase / maltogenic alpha-amylase / neopullulanase: S58_31600; maltose alpha-D-glucosyltransferase / alpha-amylase: S58_18030, S58_71410.
  Maltose <=> D-Glucose. Maltose + H2O <=> 2 D-Glucose (R00028, EC 3.2.1.20). Catalysed by alpha-glucosidase: S58_71420.
  Maltose <=> alpha,alpha-Trehalose (R01557, EC 5.4.99.16). Catalysed by maltose alpha-D-glucosyltransferase / alpha-amylase: S58_18030, S58_71410.
  Maltose <=> D-Glucose. Amylose + n D-Glucose <=> n Maltose (R05196, EC 2.4.1.25). Catalysed by 4-alpha-glucanotransferase: S58_18040.
  4a-Hydroxytetrahydrobiopterin <=> Dihydrobiopterin. 4a-Hydroxytetrahydrobiopterin <=> Dihydrobiopterin + H2O (R04734, EC 4.2.1.96). Catalysed by 4a-hydroxytetrahydrobiopterin dehydratase: S58_02630.
  Tetrahydrobiopterin <=> 7,8-Dihydrobiopterin. Tetrahydrobiopterin + NADP+ <=> 7,8-Dihydrobiopterin + NADPH + H+ (R11765, EC 1.5.1.3). Catalysed by dihydrofolate reductase: S58_20290.
  Naringenin <=> Naringenin 7-O-beta-D-glucoside. Naringenin 7-O-beta-D-glucoside + H2O <=> Naringenin + beta-D-Glucose (R13081, EC 3.2.1.21). Catalysed by beta-glucosidase: S58_38930, S58_59600.
  Tyramine <=> 4-Hydroxyphenylacetaldehyde. Tyramine + H2O + Oxygen <=> 4-Hydroxyphenylacetaldehyde + Ammonia + Hydrogen peroxide (R02382, EC 1.4.3.4). Catalysed by monoamine oxidase: S58_02720, S58_57110.
  1-Hydroxy-1,2-dihydrolycopene <=> 3,4-Dihydroanhydrorhodovibrin. 1-Hydroxy-1,2-dihydrolycopene + S-Adenosyl-L-methionine <=> 3,4-Dihydroanhydrorhodovibrin + S-Adenosyl-L-homocysteine (R07527, EC 2.1.1.210). Catalysed by demethylspheroidene O-methyltransferase: S58_59200.
  3,4-Dihydroanhydrorhodovibrin <=> 3',4'-Dihydrorhodovibrin. 3,4-Dihydroanhydrorhodovibrin + H2O <=> 3',4'-Dihydrorhodovibrin (R07528, EC 4.2.1.131). Catalysed by carotenoid 1,2-hydratase: S58_59230.
  3',4'-Dihydrorhodovibrin <=> 3,4,3',4'-Tetrahydrospirilloxanthin. 3',4'-Dihydrorhodovibrin + S-Adenosyl-L-methionine <=> 3,4,3',4'-Tetrahydrospirilloxanthin + S-Adenosyl-L-homocysteine (R07529, EC 2.1.1.210). Catalysed by demethylspheroidene O-methyltransferase: S58_59200.
  (S)-4-Hydroxymandelonitrile <=> Dhurrin. Dhurrin + H2O <=> (S)-4-Hydroxymandelonitrile + beta-D-Glucose (R10035, EC 3.2.1.21). Catalysed by beta-glucosidase: S58_38930, S58_59600.
  Reduced FMN <=> Dimethylbenzimidazole. Reduced FMN + Oxygen <=> Dimethylbenzimidazole + D-Erythrose 4-phosphate + H2O (R09083, EC 1.13.11.79). Catalysed by 5,6-dimethylbenzimidazole synthase: BluB (S58_27940).
  Reduced FMN <=> Prenylated FMNH2. Dimethylallyl phosphate + Reduced FMN <=> Prenylated FMNH2 + Orthophosphate (R11225, EC 2.5.1.129). Catalysed by flavin prenyltransferase: S58_68290.
  2-Hydroxy-5-carboxymethylmuconate semialdehyde <=> 5-Carboxymethyl-2-hydroxymuconate. 2-Hydroxy-5-carboxymethylmuconate semialdehyde + NADP+ + H2O <=> 5-Carboxymethyl-2-hydroxymuconate + NADPH + H+ (R04419, EC 1.1.1.312). Catalysed by 2-hydroxy-4-carboxymuconate semialdehyde hemiacetal dehydrogenase: S58_52560.
  2-Hydroxyhepta-2,4-dienedioate <=> 2,4-Dihydroxyhept-2-enedioate. 2-Hydroxyhepta-2,4-dienedioate + H2O <=> 2,4-Dihydroxyhept-2-enedioate (R06897, EC 4.2.1.-). Catalysed by 2-oxo-hept-3-ene-1,7-dioate hydratase: S58_50170.
  2-Oxohept-3-enedioate <=> 2,4-Dihydroxyhept-2-enedioate. 2-Oxohept-3-enedioate + H2O <=> 2,4-Dihydroxyhept-2-enedioate (R04132, EC 4.2.1.-). Catalysed by 2-oxo-hept-3-ene-1,7-dioate hydratase: S58_50170.
  Formaldehyde <=> S-(Hydroxymethyl)glutathione. Glutathione + Formaldehyde <=> S-(Hydroxymethyl)glutathione (R06982, EC 4.4.1.22). Catalysed by S-(hydroxymethyl)glutathione synthase: S58_22210.
  S-(Hydroxymethyl)glutathione <=> S-Formylglutathione. S-(Hydroxymethyl)glutathione + NAD+ <=> S-Formylglutathione + NADH + H+ (R06983, EC 1.1.1.284). Catalysed by S-(hydroxymethyl)glutathione dehydrogenase / alcohol dehydrogenase: S58_22220, S58_25150, S58_67030.
  S-Formylglutathione <=> Formate. S-Formylglutathione + H2O <=> Formate + Glutathione (R00527, EC 3.1.2.12). Catalysed by S-formylglutathione hydrolase: S58_22470.
  D-Galacturonate <=> D-Galactaro-1,5-lactone. D-Galacturonate + NAD+ <=> D-Galactaro-1,5-lactone + NADH + H+ (R10841, EC 1.1.1.203). Catalysed by uronate dehydrogenase: S58_51270.
  Methyl acetate <=> Acetate. Methyl acetate + H2O <=> Acetate + Methanol (R10705, EC 3.1.1.114). Catalysed by methyl acetate hydrolase: S58_00350.
  Molybdoenzyme molybdenum cofactor <=> Guanylyl molybdenum cofactor. Molybdoenzyme molybdenum cofactor + GTP <=> Guanylyl molybdenum cofactor + Diphosphate (R11581, EC 2.7.7.77). Catalysed by molybdenum cofactor guanylyltransferase: S58_59830.
  Molybdoenzyme molybdenum cofactor <=> Cytidylyl molybdenum cofactor. Molybdoenzyme molybdenum cofactor + CTP <=> Cytidylyl molybdenum cofactor + Diphosphate (R11582, EC 2.7.7.76). Catalysed by molybdenum cofactor cytidylyltransferase: S58_47460.
  Ureidoacrylate <=> Aminoacrylate. Ureidoacrylate + H2O <=> Aminoacrylate + Carbamate (R09980, EC 3.5.1.110). Catalysed by ureidoacrylate peracid hydrolase: S58_22050.
  Dopamine <=> 3,4-Dihydroxyphenylacetaldehyde. Dopamine + H2O + Oxygen <=> 3,4-Dihydroxyphenylacetaldehyde + Ammonia + Hydrogen peroxide (R04300, EC 1.4.3.4). Catalysed by monoamine oxidase: S58_02720, S58_57110.
  3-Methoxytyramine <=> 3-Methoxy-4-hydroxyphenylacetaldehyde. 3-Methoxytyramine + H2O + Oxygen <=> 3-Methoxy-4-hydroxyphenylacetaldehyde + Hydrogen peroxide + Ammonia (R04890, EC 1.4.3.4). Catalysed by monoamine oxidase: S58_02720, S58_57110.
  5-Oxoproline <=> L-Glutamate. ATP + 5-Oxoproline + 2 H2O <=> ADP + Orthophosphate + L-Glutamate (R00251, EC 3.5.2.9). Catalysed by 5-oxoprolinase (ATP-hydrolysing) subunit A: S58_38420, S58_54080; 5-oxoprolinase (ATP-hydrolysing) subunit B: S58_38440; 5-oxoprolinase (ATP-hydrolysing) subunit C: S58_38430.
  Propanoate <=> Propanoyl-CoA. ATP + Propanoate + CoA <=> AMP + Diphosphate + Propanoyl-CoA (R00925, EC 6.2.1.1, 6.2.1.17). Catalysed by acetyl-CoA synthetase: S58_03540, S58_13670, S58_44790; propionyl-CoA synthetase: S58_10120.
  Propanoate <=> Propanoyl phosphate. ATP + Propanoate <=> ADP + Propanoyl phosphate (R01353, EC 2.7.2.1). Catalysed by acetate kinase: S58_56850.
  D-Tagatose 6-phosphate <=> D-Tagatose 1,6-bisphosphate. D-Tagatose 6-phosphate + ATP <=> D-Tagatose 1,6-bisphosphate + ADP (R03236, EC 2.7.1.11). Catalysed by 6-phosphofructokinase 2: S58_59620.
  D-Tagatose 6-phosphate <=> D-Tagatose 1,6-bisphosphate. CTP + D-Tagatose 6-phosphate <=> CDP + D-Tagatose 1,6-bisphosphate (R03237, EC 2.7.1.11). Catalysed by 6-phosphofructokinase 2: S58_59620.
  D-Tagatose 6-phosphate <=> D-Tagatose 1,6-bisphosphate. UTP + D-Tagatose 6-phosphate <=> UDP + D-Tagatose 1,6-bisphosphate (R03238, EC 2.7.1.11). Catalysed by 6-phosphofructokinase 2: S58_59620.
  D-Tagatose 6-phosphate <=> D-Tagatose 1,6-bisphosphate. ITP + D-Tagatose 6-phosphate <=> IDP + D-Tagatose 1,6-bisphosphate (R03239, EC 2.7.1.11). Catalysed by 6-phosphofructokinase 2: S58_59620.
  myo-Inositol 4-phosphate <=> myo-Inositol. myo-Inositol 4-phosphate + H2O <=> myo-Inositol + Orthophosphate (R01186, EC 3.1.3.25). Catalysed by myo-inositol-1(or 4)-monophosphatase: S58_12230, S58_21140, S58_62860.
  Glycerone <=> Glycerone phosphate. Phosphoenolpyruvate + Glycerone <=> Pyruvate + Glycerone phosphate (R01012, EC 2.7.1.121). Catalysed by phosphoenolpyruvate---glycerone phosphotransferase subunit DhaK: S58_43120; phosphoenolpyruvate---glycerone phosphotransferase subunit DhaL: S58_43170; phosphoenolpyruvate---glycerone phosphotransferase subunit DhaM: S58_43160.
  4-Aminobutyraldehyde <=> 4-Aminobutanoate. 4-Aminobutyraldehyde + NADP+ + H2O <=> 4-Aminobutanoate + NADPH + H+ (R01986, EC 1.2.1.3). Catalysed by aldehyde dehydrogenase (NAD+): S58_41550, S58_45850, S58_51290, S58_60490.
  4-Aminobutyraldehyde <=> 4-Aminobutanoate. 4-Aminobutyraldehyde + NAD+ + H2O <=> 4-Aminobutanoate + NADH + H+ (R02549, EC 1.2.1.3). Catalysed by aldehyde dehydrogenase (NAD+): S58_41550, S58_45850, S58_51290, S58_60490.
  Putrescine <=> 4-Aminobutyraldehyde. Putrescine + Pyruvate <=> 4-Aminobutyraldehyde + L-Alanine (R08714, EC 2.6.1.113). Catalysed by putrescine---pyruvate transaminase: S58_53360.
  5-Hydroxy-N-formylkynurenine <=> 5-Hydroxykynurenine. 5-Hydroxy-N-formylkynurenine + H2O <=> 5-Hydroxykynurenine + Formate (R04911, EC 3.5.1.9). Catalysed by arylformamidase: S58_17340, S58_17580.
  L-Noradrenaline <=> 3,4-Dihydroxymandelaldehyde. L-Noradrenaline + H2O + Oxygen <=> 3,4-Dihydroxymandelaldehyde + Ammonia + Hydrogen peroxide (R02532, EC 1.4.3.4). Catalysed by monoamine oxidase: S58_02720, S58_57110.
  3,4-Dihydroxymandelaldehyde <=> L-Adrenaline. L-Adrenaline + H2O + Oxygen <=> 3,4-Dihydroxymandelaldehyde + Methylamine + Hydrogen peroxide (R02919, EC 1.4.3.4). Catalysed by monoamine oxidase: S58_02720, S58_57110.
  L-Metanephrine <=> 3-Methoxy-4-hydroxyphenylglycolaldehyde. L-Metanephrine + H2O + Oxygen <=> 3-Methoxy-4-hydroxyphenylglycolaldehyde + Hydrogen peroxide + Methylamine (R04894, EC 1.4.3.4). Catalysed by monoamine oxidase: S58_02720, S58_57110.
  3,4-Dihydroxymandelaldehyde <=> 3,4-Dihydroxyphenylethyleneglycol. 3,4-Dihydroxyphenylethyleneglycol + NAD+ <=> 3,4-Dihydroxymandelaldehyde + NADH + H+ (R04880, EC 1.1.1.1). Catalysed by alcohol dehydrogenase: S58_03840; S-(hydroxymethyl)glutathione dehydrogenase / alcohol dehydrogenase: S58_22220, S58_25150, S58_67030; alcohol dehydrogenase, propanol-preferring: S58_23950, S58_41710, S58_47430, S58_51550.
  L-Normetanephrine <=> 3-Methoxy-4-hydroxyphenylglycolaldehyde. L-Normetanephrine + H2O + Oxygen <=> 3-Methoxy-4-hydroxyphenylglycolaldehyde + Ammonia + Hydrogen peroxide (R04893, EC 1.4.3.4). Catalysed by monoamine oxidase: S58_02720, S58_57110.
  Creatinine <=> Creatine. Creatinine + H2O <=> Creatine (R01884, EC 3.5.2.10). Catalysed by creatinine amidohydrolase: S58_69400.
  Creatinine <=> N-Methylhydantoin. Creatinine + H2O <=> N-Methylhydantoin + Ammonia (R02922, EC 3.5.4.21). Catalysed by cytosine/creatinine deaminase: S58_57540.
  N-Methylhydantoin <=> N-Carbamoylsarcosine. ATP + N-Methylhydantoin + 2 H2O <=> ADP + Orthophosphate + N-Carbamoylsarcosine (R03187, EC 3.5.2.14). Catalysed by N-methylhydantoinase A: S58_09270, S58_22040, S58_31040; N-methylhydantoinase B: S58_09280, S58_22030, S58_31030.
  L-Glutamate 5-semialdehyde <=> L-Glutamate. L-Glutamate 5-semialdehyde + NAD+ + H2O <=> L-Glutamate + NADH + H+ (R00245, EC 1.2.1.88). Catalysed by RHH-type transcriptional regulator, proline utilization regulon repressor / proline dehydrogenase / delta 1-pyrroline-5-carboxylate dehydrogenase: S58_05630.
  3'-Phosphoadenylyl sulfate <=> Adenylyl sulfate. 3'-Phosphoadenylyl sulfate + H2O <=> Adenylyl sulfate + Orthophosphate (R00508, EC 3.1.3.7). Catalysed by 3'(2'), 5'-bisphosphate nucleotidase: S58_17030.
  Parapyruvate <=> Pyruvate. Parapyruvate <=> 2 Pyruvate (R00008, EC 4.1.3.17). Catalysed by 4-hydroxy-4-methyl-2-oxoglutarate aldolase: S58_52610.
  Galactitol <=> D-Tagatose. Galactitol + NAD+ <=> D-Tagatose + NADH + H+ (R02928, EC 1.1.1.16). Catalysed by galactitol 2-dehydrogenase / sorbitol dehydrogenase: S58_09880.
  D-Galactose <=> D-Galactono-1,4-lactone. D-Galactose + NAD+ <=> D-Galactono-1,4-lactone + NADH + H+ (R01094, EC 1.1.1.48). Catalysed by D-galactose 1-dehydrogenase: S58_57220.
  D-Galactose <=> D-Galactono-1,4-lactone. D-Galactose + NADP+ <=> D-Galactono-1,4-lactone + NADPH + H+ (R01097, EC 1.1.1.48). Catalysed by D-galactose 1-dehydrogenase: S58_57220.
  sn-Glycerol 3-phosphate <=> Glycerone phosphate. sn-Glycerol 3-phosphate + NAD+ <=> Glycerone phosphate + NADH + H+ (R00842, EC 1.1.1.94). Catalysed by glycerol-3-phosphate dehydrogenase (NAD(P)+): S58_03060.
  sn-Glycerol 3-phosphate <=> Glycerone phosphate. sn-Glycerol 3-phosphate + NADP+ <=> Glycerone phosphate + NADPH + H+ (R00844, EC 1.1.1.94). Catalysed by glycerol-3-phosphate dehydrogenase (NAD(P)+): S58_03060.
  sn-Glycerol 3-phosphate <=> Glycerol. ATP + Glycerol <=> ADP + sn-Glycerol 3-phosphate (R00847, EC 2.7.1.30). Catalysed by glycerol kinase: S58_66420.
  sn-Glycerol 3-phosphate <=> Glycerone phosphate. sn-Glycerol 3-phosphate + FAD <=> Glycerone phosphate + FADH2 (R00848, EC 1.1.5.3). Catalysed by glycerol-3-phosphate dehydrogenase: S58_13260, S58_56530.
  sn-Glycerol 3-phosphate <=> 1-Acyl-sn-glycerol 3-phosphate. Acyl phosphate + sn-Glycerol 3-phosphate <=> 1-Acyl-sn-glycerol 3-phosphate + Orthophosphate (R12241, EC 2.3.1.275). Catalysed by acyl phosphate:glycerol-3-phosphate acyltransferase: S58_32390.
  1,2-Diacyl-sn-glycerol <=> Phosphatidate. ATP + 1,2-Diacyl-sn-glycerol <=> ADP + Phosphatidate (R02240, EC 2.7.1.107). Catalysed by diacylglycerol kinase (ATP): S58_29720.
  1-Aminocyclopropane-1-carboxylate <=> 2-Oxobutanoate. 1-Aminocyclopropane-1-carboxylate + H2O <=> 2-Oxobutanoate + Ammonia (R00997, EC 3.5.99.7). Catalysed by 1-aminocyclopropane-1-carboxylate deaminase: S58_38490.
  Ethanolamine <=> Acetaldehyde. Ethanolamine <=> Acetaldehyde + Ammonia (R00749, EC 4.3.1.7). Catalysed by ethanolamine ammonia-lyase large subunit: S58_42630, S58_56010; ethanolamine ammonia-lyase small subunit: S58_42640, S58_56020.
  CDP-diacylglycerol <=> Phosphatidylglycerophosphate. CDP-diacylglycerol + sn-Glycerol 3-phosphate <=> CMP + Phosphatidylglycerophosphate (R01801, EC 2.7.8.5). Catalysed by CDP-diacylglycerol---glycerol-3-phosphate 3-phosphatidyltransferase: S58_62370.
  CDP-diacylglycerol + Phosphatidylglycerol <=> Cardiolipin. Phosphatidylglycerol + CDP-diacylglycerol <=> Cardiolipin + CMP (R02030, EC 2.7.8.41). Catalysed by cardiolipin synthase (CMP-forming): S58_41460.
  D-Glucose 6-phosphate <=> D-Glucose. ATP + D-Glucose <=> ADP + D-Glucose 6-phosphate (R00299, EC 2.7.1.2). Catalysed by glucokinase: S58_59610.
  D-Glucose 6-phosphate <=> D-Fructose 6-phosphate (R00771, EC 5.3.1.9). Catalysed by transaldolase / glucose-6-phosphate isomerase: S58_18100.
  D-Ornithine <=> 5-Amino-2-oxopentanoic acid. D-Ornithine + 2-Oxo acid <=> 5-Amino-2-oxopentanoic acid + D-Amino acid (R02459, EC 2.6.1.21). Catalysed by D-alanine transaminase: S58_63360.
  Glutathione <=> Cys-Gly. Glutathione + H2O <=> Cys-Gly + L-Glutamate (R00494, EC 3.4.19.13). Catalysed by gamma-glutamyltranspeptidase / glutathione hydrolase: S58_03410, S58_15200, S58_17610, S58_51050, S58_56770.
  Cys-Gly <=> Glycine + L-Cysteine. Cys-Gly + H2O <=> L-Cysteine + Glycine (R00899, EC 3.4.11.1). Catalysed by leucyl aminopeptidase: S58_41640, S58_66150.
  Glutathione <=> (5-L-Glutamyl)-L-amino acid. Glutathione + L-Amino acid <=> Cys-Gly + (5-L-Glutamyl)-L-amino acid (R01262, EC 2.3.2.2). Catalysed by gamma-glutamyltranspeptidase / glutathione hydrolase: S58_03410, S58_15200, S58_17610, S58_51050, S58_56770.
  Glutathione <=> R-S-Glutathione. RX + Glutathione <=> Halide + R-S-Glutathione (R03522, EC 2.5.1.18). Catalysed by glutathione S-transferase: S58_00300, S58_01460, S58_03390, S58_06100, S58_07320, S58_12400, S58_12570, S58_12700, S58_15390, S58_18490, S58_18960, S58_26690, S58_31720, S58_32870, S58_36960, S58_37640, S58_55410, S58_57090, S58_61020, S58_61460.
  R-S-Glutathione <=> R-S-Cysteinylglycine. R-S-Glutathione + H2O <=> R-S-Cysteinylglycine + L-Glutamate (R03916, EC 2.3.2.2). Catalysed by gamma-glutamyltranspeptidase / glutathione hydrolase: S58_03410, S58_15200, S58_17610, S58_51050, S58_56770.
  R-S-Cysteinylglycine <=> S-Substituted L-cysteine. R-S-Cysteinylglycine + H2O <=> S-Substituted L-cysteine + Glycine (R04951, EC 3.4.11.1). Catalysed by leucyl aminopeptidase: S58_41640, S58_66150.
  Glutathione disulfide <=> Glutathione. 2 Glutathione + NADP+ <=> Glutathione disulfide + NADPH + H+ (R00115, EC 1.8.1.7). Catalysed by glutathione reductase (NADPH): S58_29610.
  Glutathione <=> 5-Oxoproline + Cys-Gly. Glutathione <=> Cys-Gly + 5-Oxoproline (R11861, EC 4.3.2.7). Catalysed by glutathione-specific gamma-glutamylcyclotransferase: S58_11570.
  Glutathione disulfide <=> Glutathione. Hydrogen peroxide + 2 Glutathione <=> Glutathione disulfide + 2 H2O (R00274, EC 1.11.1.9). Catalysed by glutathione peroxidase: S58_18300, S58_41200.
  Glutathione disulfide <=> Glutathione. 2 Glutathione + ROOH <=> Glutathione disulfide + H2O + ROH (R12578, EC 1.11.1.27). Catalysed by glutaredoxin/glutathione-dependent peroxiredoxin: S58_10220.
  L-Fuculose 1-phosphate <=> Glycerone phosphate. L-Fuculose 1-phosphate <=> Glycerone phosphate + (S)-Lactaldehyde (R02262, EC 4.1.2.17). Catalysed by L-fuculose-phosphate aldolase: S58_28810.
  L-Fucose <=> L-Fucono-1,5-lactone. L-Fucose + NAD+ <=> L-Fucono-1,5-lactone + NADH + H+ (R08926, EC 1.1.1.122). Catalysed by D-threo-aldose 1-dehydrogenase: S58_61290, S58_69270.
  L-Fucono-1,5-lactone <=> L-Fuconate. L-Fucono-1,5-lactone + H2O <=> L-Fuconate (R10689, EC 3.1.1.120). Catalysed by L-fucono-1,5-lactonase: S58_61300.
  Nitroalkane <=> Nitrite. Ethylnitronate + Oxygen + Reduced FMN <=> Acetaldehyde + Nitrite + FMN + H2O (R00025, EC 1.13.12.16). Catalysed by nitronate monooxygenase: S58_10310, S58_10440, S58_21420, S58_32500, S58_32510.
  Peptide <=> L-Proline. Peptide + H2O <=> L-Proline + Peptide (R00135, EC 3.4.11.5). Catalysed by proline iminopeptidase: S58_18210.
  (R)-Malate <=> Pyruvate. (R)-Malate + NAD+ <=> Pyruvate + CO2 + NADH + H+ (R00215, EC 1.1.1.83). Catalysed by tartrate dehydrogenase/decarboxylase / D-malate dehydrogenase: S58_25910, S58_50780.
  4-Carboxy-4-hydroxy-2-oxoadipate <=> Oxaloacetate. 4-Carboxy-4-hydroxy-2-oxoadipate <=> Oxaloacetate + Pyruvate (R00350, EC 4.1.3.17). Catalysed by 4-hydroxy-4-methyl-2-oxoglutarate aldolase: S58_52610.
  4-Hydroxy-2-oxoglutarate <=> Glyoxylate. 4-Hydroxy-2-oxoglutarate <=> Pyruvate + Glyoxylate (R00470, EC 4.1.3.42). Catalysed by 2-dehydro-3-deoxyphosphogluconate aldolase / (4S)-4-hydroxy-2-oxoglutarate aldolase: S58_57300.
  Formamide <=> Ammonia. Formamide + H2O <=> Formate + Ammonia (R00524, EC 3.5.1.49). Catalysed by formamidase: S58_05840, S58_72510.
  Nitrile <=> Ammonia. Nitrile + 2 H2O <=> Carboxylate + Ammonia (R00540, EC 3.5.5.1). Catalysed by nitrilase: S58_31930.
  L-Asparagine <=> L-Aspartate. ATP + L-Aspartate + L-Glutamine + H2O <=> AMP + Diphosphate + L-Asparagine + L-Glutamate (R00578, EC 6.3.5.4). Catalysed by asparagine synthase (glutamine-hydrolysing): S58_08530, S58_21600, S58_25300, S58_28580, S58_67790.
  ITP <=> IMP. ITP + H2O <=> IMP + Diphosphate (R00720, EC 3.6.1.66). Catalysed by XTP/dITP diphosphohydrolase: S58_01870; nucleoside triphosphate diphosphatase: S58_38990.
  ITP <=> IDP. ATP + IDP <=> ADP + ITP (R00722, EC 2.7.4.6). Catalysed by nucleoside-diphosphate kinase: S58_41580.
  Ethanol <=> Acetaldehyde. Ethanol + NAD+ <=> Acetaldehyde + NADH + H+ (R00754, EC 1.1.1.1). Catalysed by alcohol dehydrogenase: S58_03840; S-(hydroxymethyl)glutathione dehydrogenase / alcohol dehydrogenase: S58_22220, S58_25150, S58_67030; alcohol dehydrogenase, propanol-preferring: S58_23950, S58_41710, S58_47430, S58_51550.
  D-Sorbitol <=> D-Fructose. D-Sorbitol + NAD+ <=> D-Fructose + NADH + H+ (R00875, EC 1.1.1.-). Catalysed by galactitol 2-dehydrogenase / sorbitol dehydrogenase: S58_09880.
  Dolichyl phosphate D-mannose <=> GDP-mannose + Dolichyl phosphate. GDP-mannose + Dolichyl phosphate <=> GDP + Dolichyl phosphate D-mannose (R01009, EC 2.4.1.83). Catalysed by dolichol-phosphate mannosyltransferase: S58_47330.
  D-Ribose <=> D-Ribose 5-phosphate. ATP + D-Ribose <=> ADP + D-Ribose 5-phosphate (R01051, EC 2.7.1.15). Catalysed by ribokinase: S58_51200.
  O-Acetyl-L-homoserine <=> L-Homocysteine. O-Acetyl-L-homoserine + Hydrogen sulfide <=> L-Homocysteine + Acetate (R01287, EC 2.5.1.49). Catalysed by O-acetylhomoserine (thiol)-lyase: S58_05650, S58_28140, S58_33690.
  Phenyllactate <=> Phenylpyruvate. Phenyllactate + NAD+ <=> Phenylpyruvate + NADH + H+ (R01370, EC 1.1.1.237). Catalysed by hydroxycarboxylate dehydrogenase B: S58_50150.
  Phenyllactate <=> Phenylpyruvate. Phenyllactate + NADP+ <=> Phenylpyruvate + NADPH + H+ (R01371, EC 1.1.1.237). Catalysed by hydroxycarboxylate dehydrogenase B: S58_50150.
  Acyl-[acyl-carrier protein] <=> trans-2,3-Dehydroacyl-[acyl-carrier protein]. Acyl-[acyl-carrier protein] + NADP+ <=> trans-2,3-Dehydroacyl-[acyl-carrier protein] + NADPH + H+ (R01404, EC 1.3.1.10). Catalysed by enoyl-[acyl-carrier protein] reductase I: S58_00670, S58_53770.
  5-Methylcytosine <=> Thymine. 5-Methylcytosine + H2O <=> Thymine + Ammonia (R01411, EC 3.5.4.1). Catalysed by cytosine/creatinine deaminase: S58_57540.
  D-Xylose <=> D-Xylonolactone. D-Xylose + NAD+ <=> D-Xylonolactone + NADH + H+ (R01429, EC 1.1.1.175). Catalysed by D-xylose 1-dehydrogenase: S58_37180.
  D-Xylonate <=> 2-Dehydro-3-deoxy-D-xylonate. D-Xylonate <=> 2-Dehydro-3-deoxy-D-xylonate + H2O (R02429, EC 4.2.1.82). Catalysed by xylonate dehydratase: S58_45050.
  D-Xylose <=> D-Xylulose (R01432, EC 5.3.1.5). Catalysed by xylose isomerase: S58_52400.
  Cob(I)alamin <=> Cobamide coenzyme. ATP + Cob(I)alamin <=> Triphosphate + Cobamide coenzyme (R01492, EC 2.5.1.17). Catalysed by cob(I)alamin adenosyltransferase: S58_11190; cob(I)alamin adenosyltransferase: S58_27790.
  Deoxycytidine <=> dCMP. dCMP + H2O <=> Deoxycytidine + Orthophosphate (R01664, EC 3.1.3.5, 3.1.3.89). Catalysed by 5'-nucleotidase: S58_53620; 5'/3'-nucleotidase: S58_35990; 5'-nucleotidase: S58_54850.
  Pyridoxal <=> Pyridoxamine. Pyridoxamine + H2O + Oxygen <=> Pyridoxal + Ammonia + Hydrogen peroxide (R01710, EC 1.4.3.5). Catalysed by pyridoxamine 5'-phosphate oxidase: S58_53820.
  Pyridoxal <=> Pyridoxine. Pyridoxine + Oxygen <=> Pyridoxal + Hydrogen peroxide (R01711, EC 1.4.3.5). Catalysed by pyridoxamine 5'-phosphate oxidase: S58_53820.
  (R)-S-Lactoylglutathione <=> (R)-Lactate. (R)-S-Lactoylglutathione + H2O <=> Glutathione + (R)-Lactate (R01736, EC 3.1.2.6). Catalysed by hydroxyacylglutathione hydrolase: S58_70760, S58_71430.
  2-Keto-D-gluconic acid <=> D-Gluconic acid. D-Gluconic acid + FAD <=> 2-Keto-D-gluconic acid + FADH2 (R01741, EC 1.1.99.3). Catalysed by gluconate 2-dehydrogenase alpha chain: S58_52020; gluconate 2-dehydrogenase gamma chain: S58_52030.
  O-Acetyl-L-homoserine <=> L-Homoserine. Acetyl-CoA + L-Homoserine <=> CoA + O-Acetyl-L-homoserine (R01776, EC 2.3.1.31). Catalysed by homoserine O-acetyltransferase/O-succinyltransferase: S58_11630, S58_18890, S58_61710, S58_69740; homoserine O-succinyltransferase/O-acetyltransferase: S58_05640.
  Quinate <=> 3-Dehydroquinate. Quinate + NAD+ <=> 3-Dehydroquinate + NADH + H+ (R01872, EC 1.1.1.24). Catalysed by quinate/shikimate dehydrogenase (NAD+): S58_20090.
  O-Acetyl-L-homoserine <=> L-Homocysteine. O-Acetyl-L-homoserine + Thiosulfate + Thioredoxin + H+ <=> L-Homocysteine + Sulfite + Thioredoxin disulfide + Acetate (R02026). Catalysed by O-acetylhomoserine (thiol)-lyase: S58_05650, S58_28140, S58_33690.
  Imidazole-4-acetaldehyde <=> Imidazole-4-acetate. Imidazole-4-acetaldehyde + NAD+ + H2O <=> Imidazole-4-acetate + NADH + H+ (R04065, EC 1.2.1.3). Catalysed by aldehyde dehydrogenase (NAD+): S58_41550, S58_45850, S58_51290, S58_60490.
  N-Methylhistamine <=> Methylimidazole acetaldehyde. N-Methylhistamine + H2O + Oxygen <=> Methylimidazole acetaldehyde + Ammonia + Hydrogen peroxide (R04674, EC 1.4.3.4). Catalysed by monoamine oxidase: S58_02720, S58_57110.
  Nicotinamide-beta-riboside <=> Nicotinamide D-ribonucleotide. Nicotinamide D-ribonucleotide + H2O <=> Nicotinamide-beta-riboside + Orthophosphate (R02323, EC 3.1.3.5). Catalysed by 5'-nucleotidase: S58_53620; 5'/3'-nucleotidase: S58_35990.
  Nicotinamide D-ribonucleotide <=> NAD+. NAD+ + H2O <=> AMP + Nicotinamide D-ribonucleotide (R00103, EC 3.6.1.22, 3.6.1.9). Catalysed by NAD+ diphosphatase: S58_68560; nucleoside triphosphate diphosphatase: S58_38990.
  Nicotinamide D-ribonucleotide <=> NAD+. ATP + Nicotinamide D-ribonucleotide <=> Diphosphate + NAD+ (R00137, EC 2.7.7.18). Catalysed by nicotinate-nucleotide adenylyltransferase: S58_04360.
  Nicotinamide D-ribonucleotide <=> Nicotinate D-ribonucleotide. Nicotinamide D-ribonucleotide + H2O <=> Nicotinate D-ribonucleotide + Ammonia (R02322, EC 3.5.1.42). Catalysed by nicotinamide-nucleotide amidase: S58_39210.
  L-Rhamnose <=> L-Rhamnulose (R02437, EC 5.3.1.14). Catalysed by L-rhamnose isomerase / sugar isomerase: S58_53280.
  2-Dehydro-3-deoxy-L-rhamnonate <=> 2,4-Diketo-3-deoxy-L-fuconate. 2-Dehydro-3-deoxy-L-rhamnonate + NAD+ <=> 2,4-Diketo-3-deoxy-L-fuconate + NADH + H+ (R11339, EC 1.1.1.401). Catalysed by 2-dehydro-3-deoxy-L-rhamnonate dehydrogenase (NAD+): S58_45070.
  Deoxycytidine <=> Deoxyuridine. Deoxycytidine + H2O <=> Deoxyuridine + Ammonia (R02485, EC 3.5.4.5). Catalysed by cytidine deaminase: S58_12510.
  Deoxyuridine <=> dUMP. dUMP + H2O <=> Deoxyuridine + Orthophosphate (R02102, EC 3.1.3.5, 3.1.3.89). Catalysed by 5'-nucleotidase: S58_53620; 5'/3'-nucleotidase: S58_35990; 5'-nucleotidase: S58_54850.
  Deoxyuridine <=> Uracil. Deoxyuridine + Orthophosphate <=> Uracil + 2-Deoxy-D-ribose 1-phosphate (R02484, EC 2.4.2.4). Catalysed by thymidine phosphorylase: S58_48960.
  (R)-Lactaldehyde <=> Methylglyoxal. (R)-Lactaldehyde + NAD+ <=> Methylglyoxal + NADH + H+ (R02527, EC 1.1.1.79). Catalysed by glyoxylate/hydroxypyruvate reductase: S58_12590, S58_40760, S58_53400.
  (R)-S-Lactoylglutathione <=> Methylglyoxal. (R)-S-Lactoylglutathione <=> Glutathione + Methylglyoxal (R02530, EC 4.4.1.5). Catalysed by lactoylglutathione lyase: S58_37650, S58_62630.
  beta-D-Fructose 6-phosphate <=> alpha-D-Glucose 6-phosphate. alpha-D-Glucose 6-phosphate <=> beta-D-Fructose 6-phosphate (R02740, EC 5.3.1.9). Catalysed by transaldolase / glucose-6-phosphate isomerase: S58_18100.
  2-Deoxy-D-ribose 5-phosphate <=> Deoxyribose. 2-Deoxy-D-ribose 5-phosphate + ADP <=> Deoxyribose + ATP (R02750, EC 2.7.1.15). Catalysed by ribokinase: S58_51200.
